seleno-amino acid detoxification and volatilization I in Hyphomicrobium nitrativorans
Subsystem of Hyphomicrobium-nitrativorans (paromita98/RECONSTRUCTION-OF-GENOME-SCALE-METABOLIC-MODEL), a genome-scale metabolic model of Hyphomicrobium nitrativorans. It holds 4 reactions and 3 genes.

1. L-methionine methanethiol-lyase (deaminating;2-oxobutanoate-forming) (rxn00456_c0), EC 4.4.1.11
   H2O + L-Methionine => NH3 + MTTL + 2-Oxobutyrate  (cytosol)
   Genes: NC_022997_1_1710627_1709488 or NC_022997_1_3012653_3011394 or NC_022997_1_465466_464360

2. Selenomethionine methanethiol-lyase (deaminating) (rxn03263_c0), EC 4.4.1.1, 4.2.1.15
   H2O + Selenomethionine <=> NH3 + 2-Oxobutyrate + Methaneselenol  (cytosol)
   Genes: NC_022997_1_1710627_1709488 or NC_022997_1_3012653_3011394 or NC_022997_1_465466_464360

3. L-methionine methanethiol-lyase (rxn14359_c0), EC 4.4.1.11
   L-Methionine <=> MTTL + 2-Aminobut-2-enoate  (cytosol)
   Genes: NC_022997_1_1710627_1709488 or NC_022997_1_3012653_3011394 or NC_022997_1_465466_464360

4. 2-Aminobut-2-enoate aminohydrolase (spontaneous) (rxn14167_c0), EC 4.4.1.1, 4.2.1.15
   H2O + 2-Aminobut-2-enoate => NH3 + 2-Oxobutyrate  (cytosol)
   Genes: NC_022997_1_1710627_1709488 or NC_022997_1_3012653_3011394 or NC_022997_1_465466_464360